1262790.0 (lanl/friendlyNets): Fatty acid elongation
Organism: Clostridium sp. CAG:277
6 reactions and 1 gene.
The model file names no subsystems; reactions are grouped by the subsystem or pathway that their identifiers have in BiGG, VMH, KEGG or MetaCyc, so a group may be only a fragment of its pathway.

1. Hexanoyl-CoA:acetyl-CoA C-acyltransferase (rxn03248_c0), EC 2.3.1.16
   Hexanoyl-CoA + Acetyl-CoA ⇌ 3-Oxooctanoyl-CoA + CoA  (cytosol)
   Genes: CDE68793.1

2. Octanoyl-CoA:acetyl-CoA C-acyltransferase (rxn02680_c0), EC 2.3.1.16
   Octanoyl-CoA + Acetyl-CoA ⇌ 3-Oxodecanoyl-CoA + CoA  (cytosol)
   Genes: CDE68793.1 or CDE68793.1

3. myristoyl-CoA:acetylCoA C-myristoyltransferase (rxn02804_c0), EC 2.3.1.155, 2.3.1.16
   Myristoyl-CoA + Acetyl-CoA ⇌ 3-Oxopalmitoyl-CoA + CoA  (cytosol)
   Genes: CDE68793.1

4. Decanoyl-CoA:acetyl-CoA C-acyltransferase (rxn03243_c0), EC 2.3.1.16
   Decanoyl-CoA + Acetyl-CoA ⇌ 3-Oxododecanoyl-CoA + CoA  (cytosol)
   Genes: CDE68793.1 or CDE68793.1

5. butanoyl-CoA:acetyl-CoA C-butanoyltransferase (rxn00874_c0), EC 2.3.1.16, 2.3.1.9
   Butyryl-CoA + Acetyl-CoA ⇌ 3-Oxohexanoyl-CoA + CoA  (cytosol)
   Genes: CDE68793.1 or CDE68793.1

6. Lauroyl-CoA:acetyl-CoA C-acyltransferase (rxn06510_c0), EC 2.3.1.16
   Lauroyl-CoA + Acetyl-CoA ⇌ 3-Oxotetradecanoyl-CoA + CoA  (cytosol)
   Genes: CDE68793.1 or CDE68793.1